One subsystem of Lactobacillus salivarius strain JCM 1045 (Tjmoutinho/Lactobacillus), a genome-scale metabolic model of Ligilactobacillus salivarius: 5 reactions and 4 genes.
The model file names no subsystems; reactions are grouped by the subsystem or pathway that their identifiers have in BiGG, VMH, KEGG or MetaCyc, so a group may be only a fragment of its pathway.

- NAD + Glycerate <=> NADH + H+ + Tartronate semialdehyde in the cytosol. (R)-Glycerate:NAD+ oxidoreductase (EC 1.1.1.60), encoded by 1624__SBML_DOT4SBML_DOT__peg_._19 or 1624__SBML_DOT4SBML_DOT__peg_._19.
- NADP + Glycerate <=> NADPH + H+ + Tartronate semialdehyde in the cytosol. (R)-Glycerate:NADP+ oxidoreductase (EC 1.1.1.60), encoded by 1624__SBML_DOT4SBML_DOT__peg_._19 or 1624__SBML_DOT4SBML_DOT__peg_._19.
- NAD + Glycine + Tetrahydrofolate <=> NADH + CO2 + NH3 + 5-10-Methylenetetrahydrofolate in the cytosol. glycine synthase (EC 1.4.4.2, 1.8.1.4, 2.1.2.10), encoded by 1624__SBML_DOT4SBML_DOT__peg_._352.
- H2O + 2-Phosphoglycolate => Phosphate + Glycolate in the cytosol. 2-Phosphoglycolate phosphohydrolase (EC 3.1.3.18), encoded by 1624__SBML_DOT4SBML_DOT__peg_._1180.
- H+ + Hydroxypyruvate <=> CO2 + Glycolaldehyde in the cytosol. hydroxypyruvate carboxy-lyase (glycolaldehyde-forming) (EC 4.1.1.40), encoded by 1624__SBML_DOT4SBML_DOT__peg_._1730.

Genes: 1624__SBML_DOT4SBML_DOT__peg_._19, 1624__SBML_DOT4SBML_DOT__peg_._352, 1624__SBML_DOT4SBML_DOT__peg_._1180, 1624__SBML_DOT4SBML_DOT__peg_._1730

Subsystem: Glyoxylate and dicarboxylate metabolism